D-Alanine metabolism in Acetobacterium woodii (strain ATCC 29683 / DSM 1030 / JCM 2381 / KCTC 1655)
Subsystem of Path2Models BMID000000140582, a genome-scale metabolic model of Acetobacterium woodii (strain ATCC 29683 / DSM 1030 / JCM 2381 / KCTC 1655). It holds 2 reactions and 3 genes.
The model assigns no subsystems; reactions are grouped by the KEGG pathway of their KEGG reaction, so a group may be only a fragment of its pathway. Arrows are two-way because the pipeline did not curate directions.

- H(+) + D-alanyl-D-alanine + ADP + phosphate ⇌ 2 D-alanine zwitterion + ATP in the intracellular. D-alanine:D-alanine ligase (ADP-forming) (EC 6.3.2.4), encoded by Awo_c03630 or MetaCyc_GI4Q_363_MONOMER.
- D-alanine zwitterion ⇌ L-alanine zwitterion in the intracellular. alanine racemase (EC 5.1.1.1), encoded by Awo_c03700.

Genes: Awo_c03630, MetaCyc_GI4Q_363_MONOMER, Awo_c03700